Glycine, serine, alanine, and threonine metabolism in an organism or community that the file does not name
Subsystem of NT5020 (franciscozorrilla/melanie_screen_GEMs), a genome-scale metabolic model of an organism or community that the file does not name. It holds 3 reactions and 2 genes.
The model file names no subsystems; reactions are grouped by the subsystem or pathway that their identifiers have in BiGG, VMH, KEGG or MetaCyc, so a group may be only a fragment of its pathway.

1. Glycine C acetyltransferase  irreversible, EC 2.3.1.37
   L-2-Amino-3-oxobutanoate + Coenzyme A → Acetyl-CoA + Glycine  (cytosol)
   Genes: NC_014370_1_1236

2. L-allo-Threonine Aldolase, EC 4.1.2.5
   L-Allo-threonine → Acetaldehyde + Glycine  (cytosol)
   Genes: NC_014370_1_629

3. Threonine aldolase, EC 4.1.2.5
   L-Threonine → Acetaldehyde + Glycine  (cytosol)
   Genes: NC_014370_1_629

Genes: NC_014370_1_1236, NC_014370_1_629